Lactobacillus salivarius strain NCIMB8818 (Tjmoutinho/Lactobacillus): superpathway of chorismate metabolism
Organism: Ligilactobacillus salivarius
3 reactions and 1 gene.
The model file names no subsystems; reactions are grouped by the subsystem or pathway that their identifiers have in BiGG, VMH, KEGG or MetaCyc, so a group may be only a fragment of its pathway.

- H2O + GTP -> Formate + H+ + 7,8-Dihydroneopterin 3'-triphosphate in the cytosol. GTP 7,8-8,9-dihydrolase (EC 3.5.4.16), encoded by 1624__SBML_DOT.SBML_DOT__peg_._1973.
- 1-4-Dihydroxy-2-naphthoate + Farnesylfarnesylgeraniol -> CO2 + PPi + 2-Demethylmenaquinol 8 in the cytosol. 1,4-dihydroxy-2-naphthoate octaprenyltransferase (EC 2.5.1.74), no gene assigned.
- S-Adenosyl-L-methionine + 2-Demethylmenaquinol 8 -> S-Adenosyl-homocysteine + H+ + Menaquinol 8 in the cytosol. S-adenosylmethione:2-demthylmenaquinole methyltransferase (menaquinone 8) (EC 2.1.1.163), no gene assigned.